Purine metabolism in Helicobacter pylori Aklavik117
Subsystem of Path2Models BMID000000142149, a genome-scale metabolic model of Helicobacter pylori Aklavik117. It holds 58 reactions and 36 genes.
The model assigns no subsystems; reactions are grouped by the KEGG pathway of their KEGG reaction, so a group may be only a fragment of its pathway. Arrows are two-way because the pipeline did not curate directions.

1. ATP:D-ribose-5-phosphate diphosphotransferase (MNXR55861_i), EC 2.7.6.1
   H(+) + AMP + 5-phosphoribosyl diphosphate ⇌ ATP + D-ribose 5-phosphate  (intracellular)
   Genes: HPAKL117_03520

2. D-Ribose 1,5-phosphomutase (MNXR55844_i), EC 5.4.2.2, 5.4.2.7
   alpha-D-ribose 1-phosphate(2-) ⇌ D-ribose 5-phosphate  (intracellular)
   Genes: HPAKL117_05575 or HPAKL117_06055

3. 5-Phospho-D-ribosylamine:glycine ligase (ADP-forming) (MNXR4421_i), EC 6.3.4.13
   H(+) + N(1)-(5-phospho-D-ribosyl)glycinamide(1-) + ADP + phosphate ⇌ glycine + ATP + 5-phosphonato-D-ribosylaminium(1-)  (intracellular)
   Genes: HPAKL117_05765

4. 1-(5'-Phosphoribosyl)-5-amino-4-(N-succinocarboxamide)-imidazole AMP-lyase (MNXR515_i), EC 4.3.2.2
   (2S)-2-[5-amino-1-(5-O-phosphonato-beta-D-ribosyl)imidazole-4-carboxamido]succinate ⇌ 5-amino-1-(5-phospho-D-ribosyl)imidazole-4-carboxamide(2-) + fumarate(2-)  (intracellular)
   Genes: HPAKL117_05210

5. 1-(5'-Phosphoribosyl)-5-amino-4-imidazolecarboxamide:pyrophosphate phosphoribosyltransferase (MNXR54985_i), EC 2.4.2.7
   5-phosphoribosyl diphosphate + 5-amino-4-imidazolecarboxyamide ⇌ diphosphate(3-) + 5-amino-1-(5-phospho-D-ribosyl)imidazole-4-carboxamide(2-)  (intracellular)
   Genes: HPAKL117_02700

6. ATP:polynucleotide adenylyltransferase (MNXR59150_i), EC 2.7.7.19, 2.7.7.48, 2.7.7.6
   ATP + A 3'-phosphopolynucleotide ⇌ diphosphate(3-) + A 3'-phosphopolynucleotide  (intracellular)
   Genes: HPAKL117_03700 or HPAKL117_05665 or HPAKL117_06140

7. polyribonucleotide:phosphate adenylyltransferase (MNXR59152_i), EC 2.7.7.8
   A 3'-phosphopolynucleotide + phosphate ⇌ A 3'-phosphopolynucleotide + ADP  (intracellular)
   Genes: HPAKL117_05745

8. polyribonucleotide:phosphate guanylyltransferase (MNXR59154_i), EC 2.7.7.8
   A 3'-phosphopolynucleotide + phosphate ⇌ GDP(2-) + A 3'-phosphopolynucleotide  (intracellular)
   Genes: HPAKL117_05745

9. GTP:RNA guanylyltransferase (DNA-directed) (MNXR59156_i), EC 2.7.7.48, 2.7.7.6
   A 3'-phosphopolynucleotide + GTP ⇌ diphosphate(3-) + A 3'-phosphopolynucleotide  (intracellular)
   Genes: HPAKL117_03700 or HPAKL117_05665 or HPAKL117_06140

10. Deoxyadenosine 5'-triphosphate:DNA deoxynucleotidyltransferase (DNA-directed) (MNXR14582_i), EC 2.7.7.7
   diphosphate(3-) + DNA ⇌ dATP + DNA  (intracellular)
   Genes: HPAKL117_02070 or HPAKL117_02505 or HPAKL117_03385 or HPAKL117_05830 or HPAKL117_05915 or HPAKL117_07000 or HPAKL117_07055 or HPAKL117_07485

11. ATP:dADP phosphotransferase (MNXR55765_i), EC 2.7.4.6
   ATP + dADP ⇌ dATP + ADP  (intracellular)
   Genes: HPAKL117_00985

12. dATP:pyruvate 2-O-phosphotransferase (MNXR59224_i), EC 2.7.1.40
   pyruvate + dATP ⇌ H(+) + dADP + phosphoenolpyruvate  (intracellular)
   Genes: HPAKL117_00985

13. 2'-Deoxyadenosine 5'-diphosphate:oxidized-thioredoxin 2'-oxidoreductase (MNXR55886_i), EC 1.17.4.1
   thioredoxin + ADP ⇌ thioredoxin disulfide + H2O + dADP  (intracellular)
   Genes: HPAKL117_03215 or HPAKL117_05095

14. ATP:dAMP phosphotransferase (MNXR55198_i), EC 2.7.4.11, 2.7.4.3
   dADP + ADP ⇌ ATP + dAMP  (intracellular)
   Genes: HPAKL117_02915

15. 2'-Deoxyadenosine 5'-monophosphate phosphohydrolase (MNXR3879_i), EC 3.1.3.5
   H2O + dAMP ⇌ 2'-deoxyadenosine + phosphate  (intracellular)
   Genes: HPAKL117_04445

16. Deoxyadenosine:orthophosphate ribosyltransferase (MNXR4523_i), EC 2.4.2.1, 2.4.2.4
   adenine + 2-deoxy-alpha-D-ribose 1-phosphate(2-) ⇌ 2'-deoxyadenosine + phosphate  (intracellular)
   Genes: HPAKL117_05570

17. ATP:deoxyadenosine 5'-phosphotransferase (MNXR1405_i), EC 2.7.1.74, 2.7.1.76
   H(+) + dAMP + ADP ⇌ ATP + 2'-deoxyadenosine  (intracellular)
   Genes: HPAKL117_04445

18. 2'-Deoxyguanosine 5'-diphosphate:oxidized-thioredoxin 2'-oxidoreductase (MNXR55888_i), EC 1.17.4.1
   thioredoxin + GDP(2-) ⇌ thioredoxin disulfide + H2O + dGDP  (intracellular)
   Genes: HPAKL117_03215 or HPAKL117_05095

19. ATP:dGMP phosphotransferase (MNXR55214_i), EC 2.7.4.12, 2.7.4.8
   dGDP + ADP ⇌ ATP + dGMP(2-)  (intracellular)
   Genes: HPAKL117_01580

20. 2'-Deoxyguanosine 5'-monophosphate phosphohydrolase (MNXR3881_i), EC 3.1.3.2, 3.1.3.31, 3.1.3.5, 3.1.3.6, 3.6.1.11
   H2O + dGMP(2-) ⇌ 2'-deoxyguanosine + phosphate  (intracellular)
   Genes: HPAKL117_04445

21. Deoxyguanosine:orthophosphate ribosyltransferase (MNXR4525_i), EC 2.4.2.1, 2.4.2.4
   guanine + 2-deoxy-alpha-D-ribose 1-phosphate(2-) ⇌ 2'-deoxyguanosine + phosphate  (intracellular)
   Genes: HPAKL117_05570

22. ATP:deoxyguanosine 5'-phosphotransferase (MNXR1527_i), EC 2.7.1.113, 2.7.1.74
   H(+) + dGMP(2-) + ADP ⇌ ATP + 2'-deoxyguanosine  (intracellular)
   Genes: HPAKL117_04445

23. ATP:dGDP phosphotransferase (MNXR55762_i), EC 2.7.4.6
   H(+) + ATP + dGDP ⇌ dGTP(3-) + ADP  (intracellular)
   Genes: HPAKL117_00985

24. Deoxyguanosine 5'-triphosphate:DNA deoxynucleotidyltransferase (DNA-directed) (MNXR14583_i), EC 2.7.7.7
   diphosphate(3-) + DNA ⇌ dGTP(3-) + DNA  (intracellular)
   Genes: HPAKL117_02070 or HPAKL117_02505 or HPAKL117_03385 or HPAKL117_05830 or HPAKL117_05915 or HPAKL117_07000 or HPAKL117_07055 or HPAKL117_07485

25. dGTP:pyruvate 2-O-phosphotransferase (MNXR59293_i), EC 2.7.1.40
   pyruvate + dGTP(3-) ⇌ H(+) + dGDP + phosphoenolpyruvate  (intracellular)
   Genes: HPAKL117_00985

26. ATP:pyruvate 2-O-phosphotransferase (MNXR4545_i), EC 2.7.1.40
   pyruvate + ATP ⇌ H(+) + ADP + phosphoenolpyruvate  (intracellular)
   Genes: HPAKL117_00985 or HPAKL117_00585

27. GTP:pyruvate 2-O-phosphotransferase (MNXR59149_i), EC 2.7.1.40
   H(+) + pyruvate + GTP ⇌ H(+) + GDP(2-) + phosphoenolpyruvate  (intracellular)
   Genes: HPAKL117_00985

28. IMP:L-aspartate ligase (GDP-forming) (MNXR54990_i), EC 6.3.4.4
   H(+) + IMP(2-) + L-aspartate(1-) + GTP ⇌ 2 H(+) + GDP(2-) + N(6)-(1,2-dicarboxylatoethyl)-AMP(4-) + phosphate  (intracellular)
   Genes: HPAKL117_01280

29. N6-(1,2-dicarboxyethyl)AMP AMP-lyase (fumarate-forming) (MNXR514_i), EC 4.3.2.2
   AMP + fumarate(2-) ⇌ N(6)-(1,2-dicarboxylatoethyl)-AMP(4-)  (intracellular)
   Genes: HPAKL117_05210

30. ATP:GMP phosphotransferase (MNXR55568_i), EC 2.7.4.8
   H(+) + GMP(3-) + ATP ⇌ GDP(2-) + ADP  (intracellular)
   Genes: HPAKL117_01580

31. ATP:GDP phosphotransferase (MNXR55757_i), EC 2.7.4.6, 2.7.4.8
   H(+) + GTP + ADP ⇌ ATP + GDP(2-)  (intracellular)
   Genes: HPAKL117_00985

32. AMP:diphosphate phospho-D-ribosyltransferase (MNXR54984_i), EC 2.4.2.7, 2.4.2.8
   adenine + 5-phosphoribosyl diphosphate ⇌ diphosphate(3-) + AMP  (intracellular)
   Genes: HPAKL117_02700

33. Xanthosine-5'-phosphate:ammonia ligase (AMP-forming) (MNXR2788_i), EC 6.3.4.1, 6.3.5.2
   2 H(+) + diphosphate(3-) + GMP(3-) + AMP ⇌ NH4(+) + 5'-xanthylate(2-) + ATP  (intracellular)
   Genes: HPAKL117_04875

34. inosine-5'-phosphate:NADP+ oxidoreductase (aminating) (MNXR2787_i), EC 1.6.6.8, 1.7.1.7
   2 H(+) + GMP(3-) + NADPH ⇌ IMP(2-) + NH4(+) + NADP(+)  (intracellular)
   Genes: HPAKL117_04095

35. Inosine 5'-monophosphate phosphohydrolase (MNXR3873_i), EC 3.1.3.1, 3.1.3.31, 3.1.3.5
   inosine + phosphate ⇌ IMP(2-) + H2O  (intracellular)
   Genes: HPAKL117_04445

36. IMP:NAD+ oxidoreductase (MNXR3100_i), EC 1.1.1.205
   H(+) + NADH(2-) + 5'-xanthylate(2-) ⇌ IMP(2-) + H2O + NAD(+)  (intracellular)
   Genes: HPAKL117_03975

37. Urea amidohydrolase (MNXR5297_i), EC 3.5.1.5
   2 H(+) + urea + H2O ⇌ CO(2) + 2 NH4(+)  (intracellular)
   Genes: HPAKL117_00350 or HPAKL117_00355

38. Xanthosine-5'-phosphate:L-glutamine amido-ligase (AMP-forming) (MNXR32727_i), EC 6.3.4.1, 6.3.5.2
   H2O + 5'-xanthylate(2-) + ATP + L-glutamine zwitterion ⇌ 2 H(+) + diphosphate(3-) + GMP(3-) + AMP + L-glutamate  (intracellular)
   Genes: HPAKL117_04875

39. Guanosine 5'-monophosphate phosphohydrolase (MNXR3882_i), EC 3.1.3.1, 3.1.3.2, 3.1.3.25, 3.1.3.31, 3.1.3.5, 3.1.3.6, 3.6.1.11
   guanosine + phosphate ⇌ GMP(3-) + H2O  (intracellular)
   Genes: HPAKL117_04445

40. GMP:diphosphate 5-phospho-alpha-D-ribosyltransferase (MNXR55611_i), EC 2.4.2.22, 2.4.2.7, 2.4.2.8
   guanine + 5-phosphoribosyl diphosphate ⇌ diphosphate(3-) + GMP(3-)  (intracellular)
   Genes: HPAKL117_03480 or HPAKL117_02700

41. XMP:pyrophosphate phosphoribosyltransferase (MNXR56050_i), EC 2.4.2.22, 2.4.2.8
   9H-xanthine + 5-phosphoribosyl diphosphate ⇌ diphosphate(3-) + 5'-xanthylate(2-)  (intracellular)
   Genes: HPAKL117_03480

42. Xanthosine 5'-phosphate phosphohydrolase (MNXR3872_i), EC 3.1.3.5
   H2O + 5'-xanthylate(2-) ⇌ xanthosine + phosphate  (intracellular)
   Genes: HPAKL117_04445

43. Xanthosine:orthophosphate ribosyltransferase (MNXR4528_i), EC 2.4.2.-, 2.4.2.1
   9H-xanthine + alpha-D-ribose 1-phosphate(2-) ⇌ xanthosine + phosphate  (intracellular)
   Genes: HPAKL117_05570

44. ATP:ADP phosphatransferase (MNXR883_i), EC 2.4.2.12, 2.7.4.6, 3.6.4.10
   ATP + ADP ⇌ ATP + ADP  (intracellular)
   Genes: HPAKL117_00985

45. ATP:AMP phosphotransferase (MNXR479_i), EC 2.7.4.3
   AMP + ATP ⇌ 2 ADP  (intracellular)
   Genes: HPAKL117_02915

46. Deoxyinosine:orthophosphate ribosyltransferase (MNXR4527_i), EC 2.4.2.1, 2.4.2.4
   hypoxanthine + 2-deoxy-alpha-D-ribose 1-phosphate(2-) ⇌ phosphate + 2'-deoxyinosine  (intracellular)
   Genes: HPAKL117_05570

47. ATP:IDP phosphotransferase (MNXR55766_i), EC 2.7.4.6
   H(+) + ATP + IDP ⇌ ITP(3-) + ADP  (intracellular)
   Genes: HPAKL117_00985

48. guanosine 3'-diphosphate 5'-triphosphate 5'-phosphohydrolase (MNXR55609_i), EC 3.6.1.11, 3.6.1.40
   2 H(+) + guanosine 3',5'-bis(diphosphate) + phosphate ⇌ H(+) + guanosine 3'-diphosphate 5'-triphosphate + H2O  (intracellular)
   Genes: HPAKL117_01385

49. ATP:GTP 3'-diphosphotransferase (MNXR55610_i), EC 2.7.6.5
   H(+) + AMP + guanosine 3'-diphosphate 5'-triphosphate ⇌ ATP + GTP  (intracellular)
   Genes: HPAKL117_03695

50. 2',3'-Cyclic GMP 3'-nucleotidohydrolase (MNXR37_i), EC 3.1.4.16
   H2O + 2',3'-cyclic GMP ⇌ H(+) + 3'-GMP  (intracellular)
   Genes: HPAKL117_00505

51. 2',3'-Cyclic AMP 3'-nucleotidohydrolase (MNXR36_i), EC 3.1.4.16
   H2O + 2',3'-cyclic AMP ⇌ H(+) + 3'-AMP  (intracellular)
   Genes: HPAKL117_00505

52. ATP:dIDP phosphotransferase (MNXR55758_i), EC 2.7.4.6
   dIDP + ATP ⇌ dITP + ADP  (intracellular)
   Genes: HPAKL117_00985

53. ATP:adenosine 5'-phosphotransferase (MNXR486_i), EC 2.7.1.20, 2.7.1.74
   H(+) + AMP + ADP ⇌ adenosine + ATP  (intracellular)
   Genes: HPAKL117_04445

54. Adenosine 5'-monophosphate phosphohydrolase (MNXR3880_i), EC 3.1.3.1, 3.1.3.2, 3.1.3.31, 3.1.3.5, 3.1.3.6, 3.6.1.11, 3.6.1.5, 3.6.1.9
   adenosine + phosphate ⇌ AMP + H2O  (intracellular)
   Genes: HPAKL117_04445

55. Adenosine:phosphate alpha-D-ribosyltransferase (MNXR4522_i), EC 2.4.2.1, 2.4.2.28
   adenosine + phosphate ⇌ adenine + alpha-D-ribose 1-phosphate(2-)  (intracellular)
   Genes: HPAKL117_05570

56. Adenosine ribohydrolase (MNXR56080_i), EC 3.2.2.1, 3.2.2.7, 3.2.2.8
   H2O + adenosine ⇌ adenine + beta-D-ribose  (intracellular)
   Genes: HPAKL117_05570

57. inosine:phosphate alpha-D-ribosyltransferase (MNXR4526_i), EC 2.4.2.1, 2.4.2.15, 2.4.2.44
   hypoxanthine + alpha-D-ribose 1-phosphate(2-) ⇌ inosine + phosphate  (intracellular)
   Genes: HPAKL117_05570

58. guanosine:phosphate alpha-D-ribosyltransferase (MNXR4524_i), EC 2.4.2.1, 2.4.2.15
   guanine + alpha-D-ribose 1-phosphate(2-) ⇌ guanosine + phosphate  (intracellular)
   Genes: HPAKL117_05570